Path2Models BMID000000140972: Reactions with no subsystem (part 8 of 10)
Organism: Cupriavidus necator (strain ATCC 43291 / DSM 13513 / N-1)
1168 reactions and 1462 genes.

reaction | equation | compartment | EC | gene rule | PMID
MNXR64085_i | H(+) + a cis,cis-delta11,29-3-oxo-C48:2-[acp] + NADPH <=> a cis,cis-delta11,29-3-hydroxy C48:2-[acp] + NADP(+) | intracellular | 1.1.1.100 | MetaCyc_GH0Z_6179_MONOMER or MetaCyc_GH0Z_6182_MONOMER or MetaCyc_GH0Z_6192_MONOMER or MetaCyc_GH0Z_6196_MONOMER or MetaCyc_GH0Z_6418_MONOMER or MetaCyc_GH0Z_6542_MONOMER or MetaCyc_GH0Z_6566_MONOMER or MetaCyc_GH0Z_6570_MONOMER or MetaCyc_GH0Z_6594_MONOMER or MetaCyc_GH0Z_6735_MONOMER or MetaCyc_GH0Z_6744_MONOMER or MetaCyc_GH0Z_6853_MONOMER or MetaCyc_GH0Z_7039_MONOMER or MetaCyc_GH0Z_7180_MONOMER or MetaCyc_GH0Z_7276_MONOMER or MetaCyc_GH0Z_7314_MONOMER or MetaCyc_GH0Z_749_MONOMER or MetaCyc_GH0Z_881_MONOMER or MetaCyc_GH0Z_1278_MONOMER or MetaCyc_GH0Z_1870_MONOMER or MetaCyc_GH0Z_2087_MONOMER or MetaCyc_GH0Z_2451_MONOMER or MetaCyc_GH0Z_3120_MONOMER or MetaCyc_GH0Z_7693_MONOMER or MetaCyc_GH0Z_7712_MONOMER or MetaCyc_GH0Z_3789_MONOMER or MetaCyc_GH0Z_4242_MONOMER or MetaCyc_GH0Z_4308_MONOMER or MetaCyc_GH0Z_4368_MONOMER or MetaCyc_GH0Z_4371_MONOMER or MetaCyc_GH0Z_4552_MONOMER or MetaCyc_GH0Z_4724_MONOMER or MetaCyc_GH0Z_4957_MONOMER or MetaCyc_GH0Z_5349_MONOMER or MetaCyc_GH0Z_5542_MONOMER or MetaCyc_GH0Z_5552_MONOMER or MetaCyc_GH0Z_6075_MONOMER or MetaCyc_GH0Z_6089_MONOMER | -
RXN-14023 | glycolaldehyde + H(+) + NADPH <=> ethylene glycol + NADP(+) | intracellular | - | MetaCyc_GH0Z_6890_MONOMER | -
MNXR20965_i | H(+) + a 3-oxo-cis-Δ7-tetradecenoyl-[acp] + NADPH <=> a 3R-hydroxy cis Δ7-tetradecenoyl-[acp] + NADP(+) | intracellular | 1.1.1.100 | MetaCyc_GH0Z_6179_MONOMER or MetaCyc_GH0Z_6182_MONOMER or MetaCyc_GH0Z_6192_MONOMER or MetaCyc_GH0Z_6196_MONOMER or MetaCyc_GH0Z_6418_MONOMER or MetaCyc_GH0Z_6542_MONOMER or MetaCyc_GH0Z_6566_MONOMER or MetaCyc_GH0Z_6570_MONOMER or MetaCyc_GH0Z_6594_MONOMER or MetaCyc_GH0Z_6735_MONOMER or MetaCyc_GH0Z_6744_MONOMER or MetaCyc_GH0Z_6853_MONOMER or MetaCyc_GH0Z_7039_MONOMER or MetaCyc_GH0Z_7180_MONOMER or MetaCyc_GH0Z_7276_MONOMER or MetaCyc_GH0Z_7314_MONOMER or MetaCyc_GH0Z_749_MONOMER or MetaCyc_GH0Z_881_MONOMER or MetaCyc_GH0Z_1278_MONOMER or MetaCyc_GH0Z_1870_MONOMER or MetaCyc_GH0Z_2087_MONOMER or MetaCyc_GH0Z_2451_MONOMER or MetaCyc_GH0Z_3120_MONOMER or MetaCyc_GH0Z_7693_MONOMER or MetaCyc_GH0Z_7712_MONOMER or MetaCyc_GH0Z_3789_MONOMER or MetaCyc_GH0Z_4242_MONOMER or MetaCyc_GH0Z_4308_MONOMER or MetaCyc_GH0Z_4368_MONOMER or MetaCyc_GH0Z_4371_MONOMER or MetaCyc_GH0Z_4552_MONOMER or MetaCyc_GH0Z_4724_MONOMER or MetaCyc_GH0Z_4957_MONOMER or MetaCyc_GH0Z_5349_MONOMER or MetaCyc_GH0Z_5542_MONOMER or MetaCyc_GH0Z_5552_MONOMER or MetaCyc_GH0Z_6075_MONOMER or MetaCyc_GH0Z_6089_MONOMER | -
MNXR20966_i | a 3R-hydroxy cis Δ7-tetradecenoyl-[acp] <=> a trans-Δ3-cis-Δ7-tetradecenoyl-[acp] + H2O | intracellular | 4.2.1.59 | - | -
MNXR20967_i | H(+) + a trans-Δ3-cis-Δ7-tetradecenoyl-[acp] + NADPH <=> a cis-Δ7-tetradecenoyl-[acp] + NADP(+) | intracellular | 1.3.1.10 | - | -
MNXR37316_i | a 3-oxo-cis-Δ9-hexadecenoyl-[acp] + CO(2) + holo-[acyl-carrier protein] <=> a cis-Δ7-tetradecenoyl-[acp] + a malonyl-[acp] | intracellular | 2.3.1.41 | - | -
MNXR64048_i | a cis,cis-delta5,23-C42:2-[acp] + a malonyl-[acp] <=> a cis,cis-delta7,25-3-oxo-C44:2-[acp] + CO(2) + holo-[acyl-carrier protein] | intracellular | 2.3.1.179 | MetaCyc_GH0Z_2449_MONOMER or MetaCyc_GH0Z_5347_MONOMER | -
MNXR64088_i | a cis,cis-delta5,17-C36:2-[acp] + a malonyl-[acp] <=> a cis,cis-delta7,19-3-oxo-C38:2-[acp] + CO(2) + holo-[acyl-carrier protein] | intracellular | 2.3.1.179 | MetaCyc_GH0Z_2449_MONOMER or MetaCyc_GH0Z_5347_MONOMER | -
MNXR64071_i | a malonyl-[acp] + a cis,cis-delta19-37-C56:2-[acp] <=> a cis,cis-delta21,39-3-oxo-C58:2-[acp] + CO(2) + holo-[acyl-carrier protein] | intracellular | 2.3.1.179 | MetaCyc_GH0Z_2449_MONOMER or MetaCyc_GH0Z_5347_MONOMER | -
MNXR64082_i | a cis,cis-delta11,29-3-oxo-C48:2-[acp] + CO(2) + holo-[acyl-carrier protein] <=> a cis,cis-delta9,27-C46:2-[acp] + a malonyl-[acp] | intracellular | 2.3.1.179 | MetaCyc_GH0Z_2449_MONOMER or MetaCyc_GH0Z_5347_MONOMER | -
MNXR64069_i | a cis,cis-delta7,25-C44:2-[acp] + a malonyl-[acp] <=> a cis,cis-delta9,27-3-oxo-C46:2-[acp] + CO(2) + holo-[acyl-carrier protein] | intracellular | 2.3.1.179 | MetaCyc_GH0Z_2449_MONOMER or MetaCyc_GH0Z_5347_MONOMER | -
MNXR62757_i | holo-[acyl-carrier protein] + a [glycine-cleavage complex H protein] N6-octanoyl-L-lysine <=> an octanoyl-[acp] + glycine cleavage system lipoyl carrier | intracellular | 2.3.1.181 | MetaCyc_GH0Z_113_MONOMER | -
MNXR62130_i | H(+) + 5'-S-methyl-5'-thioadenosine + VAI-2 + holo-[acyl-carrier protein] <=> S-adenosyl-L-methionine + an octanoyl-[acp] | intracellular | 2.3.1.184 | - | -
MNXR37882_i | CO(2) + a 3-oxo-decanoyl-[acp] + holo-[acyl-carrier protein] <=> an octanoyl-[acp] + a malonyl-[acp] | intracellular | 2.3.1.41 | - | -
MNXR64084_i | a cis-delta15-C34:1-[acp] + a malonyl-[acp] <=> a cis-delta17-3-oxo-C36:1-[acp] + CO(2) + holo-[acyl-carrier protein] | intracellular | 2.3.1.41 | MetaCyc_GH0Z_2453_MONOMER | -
MNXR62127_i | H(+) + 5'-S-methyl-5'-thioadenosine + N-(3-oxohexanoyl)homoserine lactone + holo-[acyl-carrier protein] <=> S-adenosyl-L-methionine + a 3-oxo-hexanoyl-[acp] | intracellular | 2.3.1.184 | - | -
MNXR37880_i | CO(2) + a 3-oxo-hexanoyl-[acp] + holo-[acyl-carrier protein] <=> a butyryl-[acp] + a malonyl-[acp] | intracellular | 2.3.1.41 | - | -
MNXR62129_i | H(+) + 5'-S-methyl-5'-thioadenosine + N-butyryl-L-homoserine lactone + holo-[acyl-carrier protein] <=> S-adenosyl-L-methionine + a butyryl-[acp] | intracellular | 2.3.1.184 | - | -
MNXR37817_i | S-adenosyl-L-homocysteine + cobalt-precorrin-5A <=> S-adenosyl-L-methionine + cobalt-precorrin-4 | intracellular | 2.1.1.133 | MetaCyc_GH0Z_2944_MONOMER | -
MNXR37816_i | H(+) + S-adenosyl-L-methionine + cobalt-precorrin-3 <=> S-adenosyl-L-homocysteine + cobalt-precorrin-4 | intracellular | 2.1.1.131 | - | -
MNXR37815_i | H(+) + S-adenosyl-L-homocysteine + cobalt-precorrin-3 <=> S-adenosyl-L-methionine + cobalt-precorrin-2 | intracellular | 2.1.1.151 | - | -
MNXR62126_i | H(+) + 5'-S-methyl-5'-thioadenosine + AAI + holo-[acyl-carrier protein] <=> S-adenosyl-L-methionine + a 3-oxo-octanoyl-[acp] | intracellular | 2.3.1.184 | - | -
MNXR62128_i | H(+) + 5'-S-methyl-5'-thioadenosine + N-(3-oxododecanoyl)homoserine lactone + holo-[acyl-carrier protein] <=> S-adenosyl-L-methionine + a 3-oxo-dodecanoyl-[acp] | intracellular | 2.3.1.184 | - | -
MNXR37883_i | CO(2) + a 3-oxo-dodecanoyl-[acp] + holo-[acyl-carrier protein] <=> a decanoyl-[acp] + a malonyl-[acp] | intracellular | 2.3.1.41 | - | -
MNXR37315_i | a 3-oxo-cis-Δ7-tetradecenoyl-[acp] + CO(2) + holo-[acyl-carrier protein] <=> a cis-Δ5-dodecenoyl-[acp] + a malonyl-[acp] | intracellular | 2.3.1.41 | MetaCyc_GH0Z_2453_MONOMER | -
MNXR24132_i | H(+) + a trans-Δ3-cis-Δ5-dodecenoyl-[acp] + NADPH <=> a cis-Δ5-dodecenoyl-[acp] + NADP(+) | intracellular | 1.3.1.10 | - | -
MNXR23892_i | H(+) + a 3-oxo-cis-vaccenoyl-[acp] + NADPH <=> a (R)-3-hydroxy-cis-vaccenoyl-[acp] + NADP(+) | intracellular | 1.1.1.100 | - | -
MNXR23893_i | a (R)-3-hydroxy-cis-vaccenoyl-[acp] <=> a cis-vaccen-2-enoyl-[acp] + H2O | intracellular | 4.2.1.59 | - | -
MNXR23894_i | H(+) + a cis-vaccen-2-enoyl-[acp] + NADPH <=> a cis-vaccenoyl-[acp] + NADP(+) | intracellular | - | - | -
MNXR37890_i | H(+) + cis-vaccenate + holo-[acyl-carrier protein] <=> a cis-vaccenoyl-[acp] + H2O | intracellular | 3.1.2.14 | - | -
MNXR64012_i | H(+) + a cis-delta19-3-oxo-C38:1-[acp] + NADPH <=> a cis-delta19-3-hydroxyC38:1-[acp] + NADP(+) | intracellular | 1.1.1.100 | - | -
MNXR64043_i | H(+) + a cis-delta21-3-oxo-C40:1-[acp] + NADPH <=> a cis-delta21-3-hydroxyC40:1-[acp] + NADP(+) | intracellular | 1.1.1.100 | - | -
MNXR64021_i | H(+) + a cis-delta11-3-oxo-C30:1-[acp] + NADPH <=> a cis-delta11-3-hydroxyC30:1-[acp] + NADP(+) | intracellular | 1.1.1.100 | - | -
MNXR64035_i | H(+) + a cis-delta9-3-oxo-C28:1-[acp] + NADPH <=> a cis-delta9-3-hydroxyC28:1-[acp] + NADP(+) | intracellular | 1.1.1.100 | - | -
MNXR24051_i | H2O + NADP(+) + 5-chloro-3-methylcatechol <=> H(+) + 4-chloro-2-methylphenol + dioxygen + NADPH | intracellular | 1.14.13.20 | MetaCyc_GH0Z_7608_MONOMER | -
MNXR22261_i | H(+) + 2-iminoacetate + hydrogen peroxide <=> glycine + dioxygen | intracellular | 1.4.3.19 | - | -
MNXR63160_i | H2O + 4-hydroxy-2-nonenal-[Cys-Gly] conjugate <=> glycine + 4-hydroxy-2-nonenal-[L-Cys] conjugate | intracellular | 3.4.11.2 | MetaCyc_GH0Z_943_MONOMER | -
MNXR36124_i | S-alkyl-L-cysteine + glycine <=> a [Cys-Gly]-S-conjugate + H2O | intracellular | 3.4.11.2 | MetaCyc_GH0Z_943_MONOMER | -
MNXR55404_i | H(+) + H2O + glycolaldehyde + flavin mononucleotide + HSO(3)(-) <=> 2-hydroxyethane-1-sulfonate + FMNH2 + dioxygen | intracellular | 1.14.14.5 | MetaCyc_GH0Z_2149_MONOMER or MetaCyc_GH0Z_5497_MONOMER | -
MNXR55407_i | H(+) + butanal + H2O + flavin mononucleotide + HSO(3)(-) <=> FMNH2 + dioxygen + butane-1-sulfonate | intracellular | 1.14.14.5 | MetaCyc_GH0Z_2149_MONOMER or MetaCyc_GH0Z_5497_MONOMER | -
MNXR22215_i | 2 Fe(2+) + 2 dioxygen <=> 2 Fe(3+) + 2 superoxide | intracellular | - | - | -
MNXR62621_i | H(+) + Fe(2+) + hydrogen peroxide <=> Fe(3+) + H2O + hydroxyl | intracellular | - | - | -
MNXR62371_i | H(+) + 8-oxo-GTP <=> GTP + hydroxyl | intracellular | - | - | -
MNXR62372_i | H(+) + 8-oxo-dGTP <=> dGTP(3-) + hydroxyl | intracellular | - | - | -
MNXR24366_i | H2O + dGTP(3-) + an oxidized flavodoxin <=> a reduced flavodoxin + GTP | intracellular | - | - | -
MNXR37809_i | 2 H(+) + dioxygen + L-tryptophan zwitterion <=> N-formylkynurenine | intracellular | 1.13.11.11, 1.13.11.52 | MetaCyc_GH0Z_6481_MONOMER or MetaCyc_GH0Z_2716_MONOMER | -
MNXR63906_i | 4 H(+) + 2 H2O + 2 L-glutamine residue <=> 4 H(+) + 2 an ubiquinol + dioxygen | intracellular | 1.10.3.- | MetaCyc_GH0Z_4679_MONOMER or MetaCyc_GH0Z_4680_MONOMER or MetaCyc_GH0Z_5142_MONOMER or MetaCyc_GH0Z_1014_MONOMER or MetaCyc_GH0Z_1015_MONOMER or MetaCyc_GH0Z_1659_MONOMER or MetaCyc_GH0Z_1660_MONOMER | -
MNXR62587_i | 5 H(+) + 2 H2O + 2 L-glutamine residue <=> 5 H(+) + 2 an ubiquinol + dioxygen | intracellular | 1.10.3.10, 1.10.3.11 | MetaCyc_GH0Z_4679_MONOMER or MetaCyc_GH0Z_4680_MONOMER or MetaCyc_GH0Z_4827_MONOMER or MetaCyc_GH0Z_4828_MONOMER or MetaCyc_GH0Z_1014_MONOMER or MetaCyc_GH0Z_1015_MONOMER or MetaCyc_GH0Z_1659_MONOMER or MetaCyc_GH0Z_1660_MONOMER | -
MNXR63907_i | 8 H(+) + 2 H2O + 2 L-glutamine residue <=> 8 H(+) + 2 an ubiquinol + dioxygen | intracellular | 1.10.3.10 | MetaCyc_GH0Z_4679_MONOMER or MetaCyc_GH0Z_4682_MONOMER or MetaCyc_GH0Z_1014_MONOMER or MetaCyc_GH0Z_1017_MONOMER or MetaCyc_GH0Z_1657_MONOMER or MetaCyc_GH0Z_1660_MONOMER | -
MNXR63948_i | (S)-dihydroorotate + L-glutamine residue <=> an ubiquinol + orotate | intracellular | 1.3.5.2, 1.3.99.11 | MetaCyc_GH0Z_1429_MONOMER | -
MNXR63912_i | H(+) + NADH(2-) + L-glutamine residue <=> an ubiquinol + NAD(+) | intracellular | 1.6.5.3, 1.6.5.9 | MetaCyc_GH0Z_5398_MONOMER or MetaCyc_GH0Z_1084_MONOMER | -
MNXR62045_i | 5 H(+) + NADH(2-) + L-glutamine residue <=> 4 H(+) + an ubiquinol + NAD(+) | intracellular | 1.6.5.3 | MetaCyc_GH0Z_5398_MONOMER or MetaCyc_GH0Z_1084_MONOMER | -
MNXR61961_i | beta-D-glucose + L-glutamine residue <=> an ubiquinol + D-glucono-1,5-lactone | intracellular | 1.1.5.2 | MetaCyc_GH0Z_4021_MONOMER or MetaCyc_GH0Z_4214_MONOMER or MetaCyc_GH0Z_841_MONOMER | -
MNXR63940_i | nitrite + H2O + L-glutamine residue <=> an ubiquinol + nitrate | intracellular | 1.7.99.4 | MetaCyc_GH0Z_4417_MONOMER or MetaCyc_GH0Z_4474_MONOMER or MetaCyc_GH0Z_5916_MONOMER or MetaCyc_GH0Z_5917_MONOMER or MetaCyc_GH0Z_5919_MONOMER | -
MNXR64189_i | succinate(2-) + L-glutamine residue <=> an ubiquinol + fumarate(2-) | intracellular | 1.3.5.1 | MetaCyc_GH0Z_7710_MONOMER or MetaCyc_GH0Z_6215_MONOMER | -
MNXR20832_i | 2 H(+) + NADH(2-) + 5-methylsalicylate + dioxygen <=> CO(2) + H2O + NAD(+) + 4-methylcatechol | intracellular | 1.14.13.1 | MetaCyc_GH0Z_4391_MONOMER | -
MNXR23978_i | H(+) + a malonate decarboxylase (malonyl form) <=> CO(2) + a malonate decarboxylase (acetyl form) | intracellular | 4.1.1.87 | MetaCyc_GH0Z_1645_MONOMER or MetaCyc_GH0Z_1648_MONOMER or MetaCyc_GH0Z_1649_MONOMER | -
MNXR23977_i | malonate(2-) + a malonate decarboxylase (acetyl form) <=> acetate + a malonate decarboxylase (malonyl form) | intracellular | 2.3.1.187 | - | -
MNXR63809_i | holo-[acyl-carrier protein] + malonyl-CoA <=> CoA + a malonate decarboxylase (malonyl form) | intracellular | 2.3.1.- | - | -
MNXR27545_i | H2O + 4-hydroxyphenylacetate <=> acetate + hydroquinone | intracellular | 3.1.1.-, 3.1.1.2 | - | -
MNXR15376_i: O3-Acetyl-L-serine acetate-lyase (adding hydrogen sulfide) | 2 H(+) + acetate + L-selenocysteine zwitterion <=> H(+) + O-acetyl-L-serine zwitterion + hydrogen selenide | intracellular | 2.5.1.47 | MetaCyc_GH0Z_820_MONOMER or MetaCyc_GH0Z_1881_MONOMER or MetaCyc_GH0Z_6024_MONOMER | -
MNXR20224_i | acetate + ATP + a [citrate-lyase] (thiol form) <=> diphosphate(3-) + AMP + a [citrate-lyase] (acetyl form) | intracellular | 6.2.1.22 | - | -
MNXR19391_i | S-acetylphosphopantotheine(2-) + a [citrate-lyase] (thiol form) <=> D-pantetheine 4'-phosphate + a [citrate-lyase] (acetyl form) | intracellular | 2.3.1.49 | - | -
MNXR20227_i | 6 H2O + a [citrate-lyase] (acetyl form) <=> 6 acetate + a [citrate-lyase] (thiol form) | intracellular | 3.1.2.16 | - | -
MNXR62071_i | ATP + messenger RNA <=> diphosphate(3-) + messenger RNA | intracellular | 2.7.7.19 | MetaCyc_GH0Z_3037_MONOMER | -
MNXR63935_i | Dimethylallyl diphosphate + polynucleotide <=> diphosphate(3-) + a tRNA containing N6-dimethylallyladenosine | intracellular | 2.5.1.75 | MetaCyc_GH0Z_3026_MONOMER | -
MNXR22359_i | diphosphate(3-) + AMP + 3,24-dioxocholest-4-en-26-oyl-CoA <=> CoA + ATP + 3,24-dioxo-cholest-4-en-26-oate | intracellular | 6.2.1.- | - | -
MNXR62686_i | 2 H(+) + propanoyl-CoA + 3,24-dioxo-cholest-4-en-26-oate <=> 3-oxo-24-(isopropanoyl)-cholest-4,24-dien-26-oyl-CoA + H2O | intracellular | 3.1.2.- | - | -
MNXR63932_i | H(+) + a 1,2-diacylglycerol-3-phosphate + CTP(3-) <=> diphosphate(3-) + a CDP-2,3,4-saturated-diacylglycerol | intracellular | 2.7.7.41 | MetaCyc_GH0Z_1988_MONOMER or MetaCyc_GH0Z_2020_MONOMER | -
MNXR9721_i: biotin:CoA ligase (AMP-forming) | diphosphate(3-) + AMP + biotinyl-CoA(4-) <=> CoA + ATP + biotin | intracellular | 6.2.1.11 | MetaCyc_GH0Z_5387_MONOMER | -
MNXR20176_i | a biotinylated [BCCP monomer] + diphosphate(3-) + AMP <=> a [biotin-carboxyl-carrier protein monomer] + ATP + biotin | intracellular | 6.3.4.15 | MetaCyc_GH0Z_126_MONOMER | -
MNXR24114_i | H(+) + an apo glycine-cleavage complex H protein + lipoate + ATP <=> diphosphate(3-) + AMP + a [glycine-cleavage complex H protein] N6-lipoyl-L-lysine | intracellular | 2.7.7.63 | MetaCyc_GH0Z_3833_MONOMER | -
MNXR62752_i | a [lipoyl-carrier protein] N6-lipoyl-L-lysine + glycine cleavage system lipoyl carrier <=> a [glycine-cleavage complex H protein] N6-lipoyl-L-lysine + lipoylprotein | intracellular | 2.3.1.200 | - | -
MNXR62758_i | AMP + a [glycine-cleavage complex H protein] N6-lipoyl-L-lysine <=> an apo glycine-cleavage complex H protein + lipoyl-AMP(1-) | intracellular | 2.7.7.63 | MetaCyc_GH0Z_3833_MONOMER | -
MNXR63595_i | AMP + a [lipoyl-carrier protein] N6-lipoyl-L-lysine <=> lipoyl-AMP(1-) + lipoylprotein | intracellular | 2.7.7.63 | MetaCyc_GH0Z_3833_MONOMER | -
MNXR62751_i | H2O + a [lipoyl-carrier protein] N6-lipoyl-L-lysine <=> lipoate + lipoylprotein | intracellular | 3.5.1.- | - | -
MNXR24844_i | ATP + a tRNA precursor + 2 CTP(3-) <=> 3 diphosphate(3-) + a tRNA containing a 3' CCA end | intracellular | 2.7.7.72 | MetaCyc_GH0Z_242_MONOMER | -
MNXR61848_i | diphosphate(3-) + AMP + acetoacetyl-CoA <=> CoA + acetoacetate + ATP | intracellular | 6.2.1.16 | MetaCyc_GH0Z_7009_MONOMER or MetaCyc_GH0Z_2759_MONOMER | -
MNXR61623_i | acetoacetate + butanoyl-CoA <=> butyrate + acetoacetyl-CoA | intracellular | 2.8.3.9 | - | -
MNXR64155_i | acetoacetate + succinyl-CoA <=> succinate(2-) + acetoacetyl-CoA | intracellular | 2.8.3.5 | MetaCyc_GH0Z_4297_MONOMER or MetaCyc_GH0Z_4298_MONOMER or MetaCyc_GH0Z_1321_MONOMER or MetaCyc_GH0Z_1322_MONOMER | -
MNXR61851_i | CoA + acetoacetyl-CoA <=> 2 acetyl-CoA(4-) | intracellular | 2.3.1.9 | MetaCyc_GH0Z_6596_MONOMER or MetaCyc_GH0Z_7273_MONOMER or MetaCyc_GH0Z_7282_MONOMER or MetaCyc_GH0Z_4549_MONOMER or MetaCyc_GH0Z_6419_MONOMER or MetaCyc_GH0Z_6678_MONOMER or MetaCyc_GH0Z_6679_MONOMER or MetaCyc_GH0Z_6683_MONOMER or MetaCyc_GH0Z_6747_MONOMER or MetaCyc_GH0Z_7260_MONOMER or MetaCyc_GH0Z_7261_MONOMER or MetaCyc_GH0Z_161_MONOMER or MetaCyc_GH0Z_1290_MONOMER or MetaCyc_GH0Z_1466_MONOMER or MetaCyc_GH0Z_1471_MONOMER or MetaCyc_GH0Z_7699_MONOMER or MetaCyc_GH0Z_5017_MONOMER | -
MNXR63875_i | a biotinylated [BCCP dimer] + malonyl-CoA <=> a carboxylated-biotinylated [BCCP dimer] + acetyl-CoA(4-) | intracellular | 6.4.1.2 | MetaCyc_GH0Z_1228_MONOMER or MetaCyc_GH0Z_2493_MONOMER | -
MNXR61853_i | CoA + a [methyl-Co(III) corrinoid Fe-S protein] + carbon monoxide <=> acetyl-CoA(4-) + a [Co(I) corrinoid Fe-S protein] | intracellular | 2.3.1.169 | - | -
MNXR20546_i | 5-methyltetrahydrofolate(2-) + a [Co(I) corrinoid Fe-S protein] <=> (6S)-5,6,7,8-tetrahydrofolate + a [methyl-Co(III) corrinoid Fe-S protein] | intracellular | 2.1.1.258 | - | -
MNXR18591_i: R09093 | (6R)-5,10-methylenetetrahydrofolate + H2O <=> formaldehyde + (6S)-5,6,7,8-tetrahydrofolate | intracellular | - | - | -
MNXR62026_i | (6S)-5,6,7,8-tetrahydrofolate + N-formylmethionyl-tRNA(fMet) <=> 10-formyltetrahydrofolate(2-) + L-methionyl-tRNA(fMet) | intracellular | 2.1.2.9 | MetaCyc_GH0Z_3650_MONOMER | -
RXN-13907 | L-phenylalanine + 10-formyltetrahydrofolate(2-) + dioxygen <=> L-tyrosine zwitterion + 10-formyltetrahydrofolate-4a-carbinolamine: C20H21N7O8 | intracellular | - | MetaCyc_GH0Z_3630_MONOMER | -
MNXR4244_i: L-phenylalanine,tetrahydrobiopterin:oxygen oxidoreductase(4-hydroxylating) | 5,6,7,8-tetrahydrobiopterin + dioxygen + L-phenylalanine <=> 4a-hydroxytetrahydrobiopterin + L-tyrosine zwitterion | intracellular | 1.14.16.1 | MetaCyc_GH0Z_3630_MONOMER | -
MNXR37718_i | 4a-hydroxytetrahydrobiopterin <=> H2O + 7,8-dihydrobiopterin | intracellular | 4.2.1.96 | MetaCyc_GH0Z_452_MONOMER or MetaCyc_GH0Z_3631_MONOMER | -
MNXR37719_i | 5,6,7,8-tetrahydrobiopterin + NAD(+) <=> H(+) + NADH(2-) + 7,8-dihydrobiopterin | intracellular | 1.5.1.- | - | -
MNXR62675_i | H(+) + NADH(2-) + propanoyl-CoA <=> CoA + NAD(+) + propanal | intracellular | 1.2.1.- | MetaCyc_GH0Z_4238_MONOMER | -
MNXR5458_i: androstan-3alpha,17beta-diol:NAD+ oxidoreductase | H(+) + NADH(2-) + 17beta-hydroxy-5alpha-androstan-3-one <=> androstane-3alpha,17beta-diol + NAD(+) | intracellular | 1.1.1.53 | MetaCyc_GH0Z_32_MONOMER | -
MNXR61461_i | H2O + NAD(+) + 4-hydroxymuconic semialdehyde <=> 2 H(+) + NADH(2-) + maleylacetate | intracellular | 1.2.1.61 | MetaCyc_GH0Z_5586_MONOMER | -
MNXR13050_i | H2O + (2-chloro-5-oxo-2,5-dihydro-2-furyl)acetate <=> 2 H(+) + Cl(-) + maleylacetate | intracellular | - | - | -
MNXR56638_i: chloride:hydrogen-peroxide oxidoreductase | 2 H2O + chloride salt <=> H(+) + hydrogen peroxide + A + Cl(-) | intracellular | 1.11.1.10, 1.11.1.- | MetaCyc_GH0Z_2117_MONOMER or MetaCyc_GH0Z_5590_MONOMER | -
MNXR61712_i | an N-acetyl-β-D-hexosaminide + H2O <=> an N-acetyl-β-D-hexosamine + A | intracellular | 3.2.1.52 | MetaCyc_GH0Z_2434_MONOMER | -
MNXR20904_i | H2O + 3-chlorobenzoate <=> H(+) + Cl(-) + 3-hydroxybenzoate | intracellular | - | - | -
MNXR62153_i | H(+) + H2O + Cl(-) + FAD + 2,5-dichloro-p-quinone <=> H(+) + FADH2 + dioxygen + 2,4,5-trichlorophenol | intracellular | 1.14.14.- | MetaCyc_GH0Z_6506_MONOMER | -
MNXR7112_i: N,N-dimethylaniline,NADPH:oxygen oxidoreductase(N-oxide-forming) | H2O + N,N-dimethylaniline N-oxide + NADP(+) <=> H(+) + dioxygen + N,N-dimethylaniline + NADPH | intracellular | 1.14.13.8 | MetaCyc_GH0Z_3720_MONOMER or MetaCyc_GH0Z_1087_MONOMER | -
MNXR56776_i | dioxygen + quercetin <=> 2-(3,4-dihydroxybenzoyloxy)-4,6-dihydroxybenzoate + carbon monoxide | intracellular | 1.13.11.24 | MetaCyc_GH0Z_889_MONOMER or MetaCyc_GH0Z_1276_MONOMER or MetaCyc_GH0Z_7605_MONOMER | -
MNXR63611_i | H(+) + 4-hydroxymuconic semialdehyde <=> hydroquinone + dioxygen | intracellular | 1.13.11.-, 1.13.11.66 | - | -
MNXR63082_i | benzene-1,2,4-triol <=> hydroquinone | intracellular | - | - | -
MNXR63081_i | 4-aminophenol <=> NH4(+) + hydroquinone | intracellular | - | - | -
MNXR24226_i | H(+) + NH4(+) <=> NH4(+) | intracellular | - | - | -
MNXR37222_i | 4 H(+) + H2O + 4 porphobilinogen(1-) <=> 4 H(+) + 4 NH4(+) + hydroxymethylbilane | intracellular | 2.5.1.61 | MetaCyc_GH0Z_2870_MONOMER | -
MNXR32575_i | H2O + uroporphyrinogen III(8-) <=> hydroxymethylbilane | intracellular | 4.2.1.75 | MetaCyc_GH0Z_2869_MONOMER | -
MNXR24109_i | H2O + [tRNAArg2]-adenosine34 <=> NH4(+) + [tRNAArg2]-inosine34 | intracellular | 3.5.4.- | MetaCyc_GH0Z_1901_MONOMER | -
RXN-14033 | alpha-aminobutyric acid + H2O <=> 2-oxobutanoate + NH4(+) + 2 H(+) | intracellular | - | MetaCyc_GH0Z_1299_MONOMER | -
MNXR61996_i | formate + propanoyl-CoA <=> CoA + 2-oxobutanoate | intracellular | 2.3.1.- | - | -
MNXR63181_i | H(+) + 2-oxobutanoate + NADPH <=> 2-hydroxybutyrate + NADP(+) | intracellular | 1.1.1.272 | - | -
MNXR20718_i | an oxidized nitroaromatic compound + NADPH <=> a reduced nitroaromatic compound + NADP(+) | intracellular | 1.-.-.- | MetaCyc_GH0Z_6262_MONOMER or MetaCyc_GH0Z_5398_MONOMER or MetaCyc_GH0Z_5871_MONOMER or MetaCyc_GH0Z_1084_MONOMER | -
MNXR2261_i: reduced-riboflavin:NADP+ oxidoreductase | 2 H(+) + riboflavin + NADPH <=> H(+) + reduced riboflavin + NADP(+) | intracellular | 1.5.1.30, 1.5.1.41 | MetaCyc_GH0Z_7654_MONOMER or MetaCyc_GH0Z_6206_MONOMER or MetaCyc_GH0Z_6505_MONOMER or MetaCyc_GH0Z_6507_MONOMER or MetaCyc_GH0Z_7358_MONOMER or MetaCyc_GH0Z_2151_MONOMER or MetaCyc_GH0Z_2262_MONOMER or MetaCyc_GH0Z_4313_MONOMER | -
MNXR9994_i | H(+) + 3alpha,12alpha-dihydroxy-7-oxo-5beta-cholanate + NADPH <=> 7-epicholate + NADP(+) | intracellular | 1.1.1.201 | - | -
MNXR6898_i: 12beta-hydroxysteroid:NADP+ 12-oxidoreductase | H(+) + 3alpha,7alpha-dihydroxy-12-oxo-5beta-cholanate + NADPH <=> 3alpha,7alpha,12beta-trihydroxy-5beta-cholanate + NADP(+) | intracellular | 1.1.1.238 | - | -
MNXR7088_i: 3alpha,7alpha,12alpha-trihydroxy-5beta-cholanate:NADP+ 12-oxidoreductase | H(+) + 3alpha,7alpha-dihydroxy-12-oxo-5beta-cholanate + NADPH <=> cholate + NADP(+) | intracellular | 1.1.1.176 | - | -
MNXR21502_i | H(+) + NADH(2-) + 3-dehydrocholate <=> cholate + NAD(+) | intracellular | 1.1.1.- | - | -
MNXR6858_i: 3alpha,7alpha,12alpha-Trihydroxy-5beta-cholanate:NAD+ 7-oxidoreductase | H(+) + NADH(2-) + 3alpha,12alpha-dihydroxy-7-oxo-5beta-cholanate <=> cholate + NAD(+) | intracellular | 1.1.1.159 | MetaCyc_GH0Z_4290_MONOMER or MetaCyc_GH0Z_4900_MONOMER | -
MNXR4977_i | H(+) + NADH(2-) + D-tagaturonate <=> D-altronate + NAD(+) | intracellular | 1.1.1.58 | - | -
MNXR21503_i | H(+) + NADH(2-) + 3-dehydrocholate <=> isocholate + NAD(+) | intracellular | - | - | -
MNXR23091_i | 2 H2O + L-1-piperideine-6-carboxylate + NAD(+) <=> H(+) + NADH(2-) + L-2-aminoadipate | intracellular | 1.2.1.- | MetaCyc_GH0Z_3283_MONOMER | -
MNXR63690_i | H(+) + NADPH + acryloyl-CoA(4-) <=> NADP(+) + propanoyl-CoA | intracellular | 1.3.1.84 | MetaCyc_GH0Z_1247_MONOMER | -
MNXR62082_i | phosphate + propanoyl-CoA <=> CoA + propanoyl phosphate | intracellular | 2.3.1.- | MetaCyc_GH0Z_2454_MONOMER | -
MNXR61505_i | CoA + 3alpha,7alpha,12alpha-trihydroxy-24-oxo-5beta-cholestan-26-oyl-CoA(4-) <=> choloyl-CoA + propanoyl-CoA | intracellular | 2.3.1.176 | MetaCyc_GH0Z_6540_MONOMER or MetaCyc_GH0Z_7692_MONOMER | -
MNXR62672_i | CoA + 3,24-dioxocholest-4-en-26-oyl-CoA <=> 3-oxochol-4-en-24-oyl-CoA + propanoyl-CoA | intracellular | 2.3.1.176 | MetaCyc_GH0Z_6540_MONOMER or MetaCyc_GH0Z_7692_MONOMER | -
MNXR63834_i | CoA + 3α,7α-dihydroxy-24-oxo-5β-cholestanoyl CoA <=> chenodeoxycholoyl-CoA + propanoyl-CoA | intracellular | 2.3.1.176 | MetaCyc_GH0Z_6540_MONOMER or MetaCyc_GH0Z_7692_MONOMER | -
MNXR61491_i | pyruvate + (S)-methylmalonyl-CoA <=> oxaloacetate + propanoyl-CoA | intracellular | 2.1.3.1 | MetaCyc_GH0Z_6492_MONOMER or MetaCyc_GH0Z_7678_MONOMER | -
MNXR61478_i | H2O + oxaloacetate + propanoyl-CoA <=> H(+) + CoA + (2S,3S)-2-methylcitrate(3-) | intracellular | 2.3.3.5 | MetaCyc_GH0Z_1885_MONOMER or MetaCyc_GH0Z_2519_MONOMER | -
MNXR33677_i | (Z)-but-2-ene-1,2,3-tricarboxylate + H2O <=> (2S,3S)-2-methylcitrate(3-) | intracellular | 4.2.1.79 | MetaCyc_GH0Z_7290_MONOMER or MetaCyc_GH0Z_1888_MONOMER or MetaCyc_GH0Z_4328_MONOMER | -
MNXR62028_i | CoA + 2-methylacetoacetyl-CoA(4-) <=> acetyl-CoA(4-) + propanoyl-CoA | intracellular | 2.3.1.9 | MetaCyc_GH0Z_7273_MONOMER or MetaCyc_GH0Z_6419_MONOMER or MetaCyc_GH0Z_6678_MONOMER or MetaCyc_GH0Z_6679_MONOMER or MetaCyc_GH0Z_6683_MONOMER or MetaCyc_GH0Z_6747_MONOMER or MetaCyc_GH0Z_7260_MONOMER or MetaCyc_GH0Z_7261_MONOMER or MetaCyc_GH0Z_161_MONOMER or MetaCyc_GH0Z_1290_MONOMER or MetaCyc_GH0Z_1466_MONOMER or MetaCyc_GH0Z_1471_MONOMER or MetaCyc_GH0Z_7699_MONOMER or MetaCyc_GH0Z_5017_MONOMER | -
MNXR62625_i | CoA + β-ketovaleryl-CoA <=> acetyl-CoA(4-) + propanoyl-CoA | intracellular | 2.3.1.9 | MetaCyc_GH0Z_7273_MONOMER or MetaCyc_GH0Z_6419_MONOMER or MetaCyc_GH0Z_6678_MONOMER or MetaCyc_GH0Z_6679_MONOMER or MetaCyc_GH0Z_6683_MONOMER or MetaCyc_GH0Z_6747_MONOMER or MetaCyc_GH0Z_7260_MONOMER or MetaCyc_GH0Z_7261_MONOMER or MetaCyc_GH0Z_161_MONOMER or MetaCyc_GH0Z_1290_MONOMER or MetaCyc_GH0Z_1466_MONOMER or MetaCyc_GH0Z_1471_MONOMER or MetaCyc_GH0Z_7699_MONOMER or MetaCyc_GH0Z_5017_MONOMER | -
MNXR62077_i | diphosphate(3-) + AMP + propanoyl-CoA <=> CoA + ATP + propionate | intracellular | 6.2.1.17 | MetaCyc_GH0Z_2371_MONOMER | -
MNXR63213_i | CoA + 3-oxoadipyl-CoA(5-) <=> acetyl-CoA(4-) + succinyl-CoA | intracellular | 2.3.1.174 | MetaCyc_GH0Z_3885_MONOMER or MetaCyc_GH0Z_4304_MONOMER | -
MNXR61980_i | CoA + O-succinyl-L-homoserinate(1-) <=> L-homoserine zwitterion + succinyl-CoA | intracellular | 2.3.1.46 | - | -
MNXR64196_i | H2O + (S)-2,3,4,5-tetrahydrodipicolinate(2-) + succinyl-CoA <=> CoA + L-2-succinylamino-6-oxoheptanedioate(3-) | intracellular | 2.3.1.117 | MetaCyc_GH0Z_2004_MONOMER | -
MNXR62144_i | succinate(2-) + 4-methyl-3-oxoadipyl-CoA <=> 4-methyl-3-oxoadipate + succinyl-CoA | intracellular | 2.8.3.6 | MetaCyc_GH0Z_3883_MONOMER or MetaCyc_GH0Z_3884_MONOMER | -
MNXR61631_i | 3-oxoadipate + succinyl-CoA <=> 3-oxoadipyl-CoA(5-) + succinate(2-) | intracellular | 2.8.3.6 | MetaCyc_GH0Z_3883_MONOMER or MetaCyc_GH0Z_3884_MONOMER | -
MNXR64187_i | ADP + phosphate + succinyl-CoA <=> CoA + succinate(2-) + ATP | intracellular | 6.2.1.5 | MetaCyc_GH0Z_3586_MONOMER or MetaCyc_GH0Z_569_MONOMER or MetaCyc_GH0Z_570_MONOMER | -
MNXR62034_i | H2O + (2Z,4E)-2-hydroxy-6-oxonona-2,4-diene-1,9-dioate <=> H(+) + succinate(2-) + 2-Hydroxy-2,4-pentadienoate | intracellular | 3.7.1.14 | MetaCyc_GH0Z_1789_MONOMER | -
MNXR61823_i | H(+) + benzoate + 2-Hydroxy-2,4-pentadienoate <=> 2,6-dioxo-6-phenylhexa-3-enoate + H2O | intracellular | 3.7.1.8 | MetaCyc_GH0Z_4241_MONOMER | -
MNXR62925_i | 2,6-dioxo-6-phenylhexa-3-enoate <=> 2,6-Dioxo-6-phenylhexa-3-enoate | intracellular | - | - | -
MNXR62828_i | H2O + 2-hydroxy-6-oxo-6-(2,3-dihydroxyphenyl)-hexa-2,4-dienoate <=> H(+) + 2,3-dihydroxybenzoate + 2-Hydroxy-2,4-pentadienoate | intracellular | 3.7.1.8 | MetaCyc_GH0Z_4241_MONOMER | -
MNXR63002_i | 2-Hydroxy-2,4-pentadienoate <=> (3Z)-2-oxopent-3-enoate | intracellular | - | - | -
MNXR61630_i | 3-oxo monocarboxylic acid + succinyl-CoA <=> 3-oxo-fatty acyl-CoA(4-) + succinate(2-) | intracellular | 2.8.3.5 | MetaCyc_GH0Z_4297_MONOMER or MetaCyc_GH0Z_4298_MONOMER or MetaCyc_GH0Z_1321_MONOMER or MetaCyc_GH0Z_1322_MONOMER | -
MNXR62033_i | (R)-methylmalonyl-CoA <=> succinyl-CoA | intracellular | 5.4.99.2 | MetaCyc_GH0Z_290_MONOMER or MetaCyc_GH0Z_1919_MONOMER | -
MNXR63343_i | H(+) + N(2)-succinyl-L-ornithinate(1-) + CoA <=> L-ornithinium(1+) + succinyl-CoA | intracellular | 2.3.1.109 | MetaCyc_GH0Z_6286_MONOMER or MetaCyc_GH0Z_6287_MONOMER | -
MNXR20834_i | CoA + 4-methyl-3-oxoadipyl-CoA <=> acetyl-CoA(4-) + methylsuccinyl-CoA | intracellular | 2.3.1.174 | MetaCyc_GH0Z_3885_MONOMER or MetaCyc_GH0Z_4304_MONOMER | -
MNXR61888_i | aromatic amine + acetyl-CoA(4-) <=> CoA + N-phenylacetamide | intracellular | 2.3.1.5 | MetaCyc_GH0Z_4901_MONOMER | -
RXN-13871 | 3-amino-4-hydroxybenzaldehyde + acetyl-CoA(4-) <=> 3-acetylamino-4-hydroxybenzaldehyde: C9H9NO3 + CoA | intracellular | - | - | -
RXN-13870 | 3-amino-4-hydroxybenzoate: C7H6NO3 + acetyl-CoA(4-) <=> 3-acetylamino-4-hydroxybenzoate: C9H8NO4 + CoA | intracellular | - | - | -